One subsystem of Lactobacillus sp. HMSC066G01 (Tjmoutinho/Lactobacillus), a genome-scale metabolic model of Lactobacillus sp. HMSC066G01: 7 reactions and 3 genes.
The model file names no subsystems; reactions are grouped by the subsystem or pathway that their identifiers have in BiGG, VMH, KEGG or MetaCyc, so a group may be only a fragment of its pathway.

reaction | equation | compartment | EC | gene rule | PMID
rxn04723 | H2O + NAD + 3-Methylsalicylaldehyde <=> NADH + 2 H+ + 3-Methylsalicylate | cytosol | 1.2.1.- | 1739342_._3_._peg_._454 | -
(2-naphthyl)methanol:NAD+ oxidoreductase | NAD + (2-Naphthyl)methanol <=> NADH + H+ + 2-Naphthaldehyde | cytosol | 1.1.1.1 | 1739342_._3_._peg_._1104 or 1739342_._3_._peg_._515 | -
rxn04737 | H2O + NAD + 2-Naphthaldehyde <=> NADH + 2 H+ + 2-Naphthoic acid | cytosol | 1.2.1.- | 1739342_._3_._peg_._454 | -
salicylaldehyde:NAD+ oxidoreductase | H2O + NAD + Salicylaldehyde <=> NADH + 2 H+ + SALC | cytosol | 1.2.1.-, 1.2.1.65 | 1739342_._3_._peg_._454 | -
1-hydroxymethylnaphthalene:NAD+ oxidoreductase | NAD + 1-Naphthalenemethanol <=> NADH + H+ + 1-Naphthaldehyde | cytosol | 1.1.1.1 | 1739342_._3_._peg_._1104 or 1739342_._3_._peg_._515 | -
rxn04727 | H2O + NAD + 1-Naphthaldehyde <=> NADH + 2 H+ + 1-Naphthoic acid | cytosol | 1.2.1.- | 1739342_._3_._peg_._454 | -
rxn04744 | H2O + NAD + 4-Hydroxymethylsalicylaldehyde <=> NADH + 2 H+ + 4-Hydroxymethylsalicylate | cytosol | 1.2.1.- | 1739342_._3_._peg_._454 | -

Genes: 1739342_._3_._peg_._454, 1739342_._3_._peg_._1104, 1739342_._3_._peg_._515

Subsystem: Naphthalene degradation